One subsystem of Path2Models BMID000000142748, a genome-scale metabolic model of Enterococcus hirae (strain ATCC 9790 / DSM 20160 / JCM 8729 / LMG 6399 / NBRC 3181 / NCIMB 6459 / NCDO 1258): 9 reactions and 5 genes.
The model assigns no subsystems; reactions are grouped by the KEGG pathway of their KEGG reaction, so a group may be only a fragment of its pathway. Arrows are two-way because the pipeline did not curate directions.

1. ATP:FMN adenylyltransferase, EC 2.7.7.2
   H(+) + ATP + flavin mononucleotide ⇌ diphosphate(3-) + FAD  (intracellular)
   Genes: EHR_10350

2. GTP 7,8-8,9-dihydrolase (diphosphate-forming), EC 3.5.4.25
   3 H2O + GTP ⇌ 2 H(+) + diphosphate(3-) + formate + 2,5-diamino-4-hydroxy-6-(5-phosphonatoribosylamino)pyrimidine(3-)  (intracellular)
   Genes: EHR_07320

3. 2,5-Diamino-6-hydroxy-4-(5-phosphoribosylamino)-pyrimidine 2-aminohydrolase, EC 3.5.4.26
   H(+) + H2O + 2,5-diamino-4-hydroxy-6-(5-phosphonatoribosylamino)pyrimidine(3-) ⇌ NH4(+) + 5-amino-6-(5-phospho-D-ribosylamino)uracil  (intracellular)
   Genes: EHR_07310

4. 5-amino-6-(5-phosphoribitylamino)uracil:NADP+ 1'-oxidoreductase, EC 1.1.1.193
   H(+) + 5-amino-6-(5-phospho-D-ribosylamino)uracil + NADPH ⇌ 5-amino-6-(5-phospho-D-ribitylamino)uracil + NADP(+)  (intracellular)
   Genes: EHR_07310

5. D-ribulose 5-phosphate formate-lyase (L-3,4-dihydroxybutan-2-one 4-phosphate-forming), EC 4.1.99.12
   H(+) + 1-deoxy-L-glycero-tetrulose 4-phosphate + formate ⇌ D-ribulose 5-phosphate(2-)  (intracellular)
   Genes: EHR_07320

6. ATP:riboflavin 5'-phosphotransferase, EC 2.7.1.26
   H(+) + flavin mononucleotide + ADP ⇌ riboflavin + ATP  (intracellular)
   Genes: EHR_10350

7. 6,7-Dimethyl-8-(1-D-ribityl)lumazine:6,7-dimethyl-8-(1-D-ribityl)lumazine 2,3-butanediyltransferase, EC 2.5.1.9
   H(+) + riboflavin + 5-amino-6-(D-ribitylamino)uracil ⇌ H(+) + 2 6,7-dimethyl-8-(1-D-ribityl)lumazine  (intracellular)
   Genes: EHR_07315

8. 5-amino-6-(D-ribitylamino)uracil butanedionetransferase, EC 2.5.1.78, 2.5.1.9
   H(+) + 6,7-dimethyl-8-(1-D-ribityl)lumazine + 2 H2O + phosphate ⇌ H(+) + 1-deoxy-L-glycero-tetrulose 4-phosphate + 5-amino-6-(D-ribitylamino)uracil  (intracellular)
   Genes: EHR_07325

9. CTP:riboflavin 5'-phosphotransferase, EC 2.7.1.161
   H(+) + CDP + flavin mononucleotide ⇌ riboflavin + CTP(3-)  (intracellular)
   Genes: EHR_10350

Subsystem: Riboflavin metabolism